YL45 (AGStecher/OMM12-Resource): rosmarinic acid biosynthesis I
Organism: Turicimonas muris
8 reactions and 3 genes.

reaction | equation | compartment | EC | gene rule | PMID
rxn00483_c0: L-Tryptophan:2-oxoglutarate aminotransferase | 2-Oxoglutarate + L-Tryptophan <-> L-Glutamate + Indolepyruvate | cytosol | 2.6.1.1, 2.6.1.57, 2.6.1.27 | QQQ96120_1 | -
rxn01947_c0: 5-Hydroxy-L-tryptophan:2-oxoglutarate aminotransferase | 2-Oxoglutarate + 5-Hydroxy-L-tryptophan <-> L-Glutamate + 5-Hydroxyindolepyruvate | cytosol | 2.6.1.1, 2.6.1.57, 2.6.1.27 | QQQ96120_1 | -
rxn01182_c0: 4-Coumarate:CoA ligase (AMP-forming) | ATP + CoA + 4-Coumarate -> PPi + H+ + AMP + 4-Coumaroyl-CoA | cytosol | 6.2.1.12 | QQQ96776_1 | -
rxn01427_c0: Caffeate:CoA ligase (AMP-forming) | ATP + CoA + Caffeate -> PPi + H+ + AMP + Caffeoyl-CoA | cytosol | 6.2.1.12 | QQQ96776_1 | -
rxn01571_c0: Ferulate:CoA ligase (AMP-forming) | ATP + CoA + Ferulate -> PPi + H+ + AMP + Feruloyl-CoA | cytosol | 6.2.1.12 | QQQ95969_1 or QQQ96776_1 | -
rxn01590_c0: Sinapate:CoA ligase (AMP-forming) | ATP + CoA + Sinapate -> PPi + H+ + AMP + Sinapoyl-CoA | cytosol | 6.2.1.12 | QQQ96776_1 | -
rxn01613_c0: trans-Cinnamate:CoA ligase (AMP-forming) | ATP + CoA + (E)-Cinnamate -> PPi + H+ + AMP + Cinnamoyl-CoA | cytosol | 6.2.1.12 | QQQ96776_1 | -
rxn04437_c0: 4-coumarate:CoA ligase (AMP-forming) | ATP + CoA + 5-Hydroxyferulate -> PPi + AMP + 5-Hydroxyferuloyl-CoA | cytosol | 6.2.1.12 | QQQ96776_1 | -

Genes: QQQ96120_1, QQQ96776_1, QQQ95969_1